filtered-Reactions.tbl (DriesClose/Validation-PaRMMoSaHN): sitosterol degradation to androstenedione
Organism: an organism or community that the file does not name
19 reactions and 2 genes.

1. Succinyl-CoA:acetyl-CoA C-acyltransferase (rxn00598_c0), EC 2.3.1.9, 2.3.1.16
   CoA + 3-Oxoadipyl-CoA → Acetyl-CoA + Succinyl-CoA  (cytosol)
   Genes: HFBJIN_02335 or HFBJIN_18645

2. acetyl-CoA:propanoyl-CoA 2-C-acetyltransferase (rxn00676_c0), EC 2.3.1.9, 2.3.1.16
   Acetyl-CoA + Propionyl-CoA ⇌ CoA + 2-Methylacetoacetyl-CoA  (cytosol)
   Genes: HFBJIN_02335 or HFBJIN_18645

3. butanoyl-CoA:acetyl-CoA C-butanoyltransferase (rxn00874_c0), EC 2.3.1.9, 2.3.1.16
   Acetyl-CoA + Butyryl-CoA ⇌ CoA + 3-Oxohexanoyl-CoA  (cytosol)
   Genes: HFBJIN_02335 or HFBJIN_18645

4. Octanoyl-CoA:acetyl-CoA C-acyltransferase (rxn02680_c0), EC 2.3.1.9, 2.3.1.16
   Acetyl-CoA + Octanoyl-CoA ⇌ CoA + 3-Oxodecanoyl-CoA  (cytosol)
   Genes: HFBJIN_02335 or HFBJIN_18645

5. myristoyl-CoA:acetylCoA C-myristoyltransferase (rxn02804_c0), EC 2.3.1.9, 2.3.1.16
   Acetyl-CoA + Myristoyl-CoA ⇌ CoA + 3-Oxopalmitoyl-CoA  (cytosol)
   Genes: HFBJIN_02335 or HFBJIN_18645

6. Decanoyl-CoA:acetyl-CoA C-acyltransferase (rxn03243_c0), EC 2.3.1.9, 2.3.1.16
   Acetyl-CoA + Decanoyl-CoA ⇌ CoA + 3-Oxododecanoyl-CoA  (cytosol)
   Genes: HFBJIN_02335 or HFBJIN_18645

7. Hexanoyl-CoA:acetyl-CoA C-acyltransferase (rxn03248_c0), EC 2.3.1.9, 2.3.1.16
   Acetyl-CoA + Hexanoyl-CoA ⇌ CoA + 3-Oxooctanoyl-CoA  (cytosol)
   Genes: HFBJIN_02335 or HFBJIN_18645

8. rxn03796 (rxn03796_c0), EC 2.3.1.9, 2.3.1.16
   CoA + Benzoyl acetyl-CoA ⇌ H+ + Acetyl-CoA + Benzoyl-CoA  (cytosol)
   Genes: HFBJIN_02335 or HFBJIN_18645

9. Acyl-CoA:acetyl-CoA C-acyltransferase (rxn05831_c0), EC 2.3.1.9, 2.3.1.16
   Acetyl-CoA + Acyl-CoA ⇌ CoA + 3-Oxoacyl-CoA  (cytosol)
   Genes: HFBJIN_02335 or HFBJIN_18645

10. Lauroyl-CoA:acetyl-CoA C-acyltransferase (rxn06510_c0), EC 2.3.1.9, 2.3.1.16
   Acetyl-CoA + Lauroyl-CoA ⇌ CoA + 3-Oxotetradecanoyl-CoA  (cytosol)
   Genes: HFBJIN_02335 or HFBJIN_18645

11. rxn07681 (rxn07681_c0), EC 2.3.1.9, 2.3.1.16
   Acetyl-CoA + OPC6-CoA ⇌ CoA + 3-Oxo-OPC8-CoA  (cytosol)
   Genes: HFBJIN_02335 or HFBJIN_18645

12. rxn07685 (rxn07685_c0), EC 2.3.1.9, 2.3.1.16
   Acetyl-CoA + OPC4-CoA ⇌ CoA + 3-Oxo-OPC6-CoA  (cytosol)
   Genes: HFBJIN_02335 or HFBJIN_18645

13. rxn07689 (rxn07689_c0), EC 2.3.1.9, 2.3.1.16
   Acetyl-CoA + (+)-7-Isojasmonic acid CoA ⇌ CoA + 3-Oxo-OPC4-CoA  (cytosol)
   Genes: HFBJIN_02335 or HFBJIN_18645

14. rxn07727 (rxn07727_c0), EC 2.3.1.9, 2.3.1.16
   Acetyl-CoA + (4Z,7Z,10Z,13Z,16Z,19Z)-Docosahexaenoyl-CoA ⇌ CoA + (6Z,9Z,12Z,15Z,18Z,21Z)-3-Oxotetracosahexa-6,9,12,15,18,21-enoyl-CoA  (cytosol)
   Genes: HFBJIN_02335 or HFBJIN_18645

15. rxn07743 (rxn07743_c0), EC 2.3.1.9, 2.3.1.16
   Acetyl-CoA + (4Z,7Z,10Z,13Z,16Z)-Docosapentaenoyl-CoA ⇌ CoA + (6Z,9Z,12Z,15Z,18Z)-3-Oxotetracosapenta-6,9,12,15,18-enoyl-CoA  (cytosol)
   Genes: HFBJIN_02335 or HFBJIN_18645

16. 7-methyl-3-oxo-6-octenoyl-CoA:acetyl-CoA C-acyltransferase (rxn07880_c0), EC 2.3.1.9, 2.3.1.16
   CoA + 7-Methyl-3-oxo-6-octenoyl-CoA ⇌ Acetyl-CoA + 5-Methylhex-4-enoyl-CoA  (cytosol)
   Genes: HFBJIN_02335 or HFBJIN_18645

17. 3-methylcrotonyl-CoA:acetyl-CoA C-acyltransferase (rxn07884_c0), EC 2.3.1.9, 2.3.1.16
   CoA + 5-Methyl-3-oxo-4-hexenoyl-CoA ⇌ H+ + Acetyl-CoA + Dimethylacryloyl-CoA  (cytosol)
   Genes: HFBJIN_02335 or HFBJIN_18645

18. acetyl-CoA C-acyltransferase, putative / 3-ketoacyl-CoA thiolase, putative (rxn03288_c0), EC 2.3.1.9, 2.3.1.16
   CoA + 3alpha,7alpha-Dihydroxy-5beta-24-oxocholestanoyl-CoA → Propionyl-CoA + Chenodeoxyglycocholoyl-CoA  (cytosol)
   Genes: HFBJIN_02335 or HFBJIN_18645

19. 3-ketoacyl-CoA thiolase (rxn08767_c0), EC 2.3.1.9, 2.3.1.16
   CoA + 3-Oxostearoyl-CoA → H+ + Acetyl-CoA + Palmitoyl-CoA  (cytosol)
   Genes: HFBJIN_02335 or HFBJIN_18645